One subsystem of iMAC868 (jplfaria/play), a genome-scale metabolic model of Methanosarcina acetivorans C2A: 7 reactions and 5 genes.
The model file names no subsystems; reactions are grouped by the subsystem or pathway that their identifiers have in BiGG, VMH, KEGG or MetaCyc, so a group may be only a fragment of its pathway.

1. adenylate kinase (Inorganic triphosphate), EC 2.7.4.3
   AMP C10H12N5O7P + Inorganic triphosphate <=> ADP C10H12N5O10P2 + Diphosphate  (cytosol)
   Genes: MA_RS05715

2. dihydroorotic acid dehydrogenase (f420)
   dhor_S + Coenzyme ferredoxin 420-2 (oxidized) + H+ <=> Orotate C5H3N2O4 + Coenzyme ferredoxin 420-2 (reduced)  (cytosol)
   Genes: MA_RS03060 and MA_RS03065

3. nucleoside-triphosphatase (dTTP), EC 3.6.1.39, 3.6.1.5
   DTTP C10H13N2O14P3 + H2O => Phosphate + H+ + DTDP C10H13N2O11P2  (cytosol)
   Genes: MA_RS19310

4. nucleoside-triphosphatase (dATP)
   H2O + DATP C10H12N5O12P3 => DADP C10H12N5O9P2 + Phosphate + H+  (cytosol)
   Genes: MA_RS19310

5. nucleoside-triphosphatase (dCTP), EC 3.6.1.15
   H2O + DCTP C9H12N3O13P3 => DCDP C9H12N3O10P2 + H+ + Phosphate  (cytosol)
   Genes: MA_RS19310

6. CTP synthase (NH3), EC 6.3.4.2
   Ammonium + UTP C9H11N2O15P3 + ATP C10H12N5O13P3 => 2 H+ + CTP C9H12N3O14P3 + Phosphate + ADP C10H12N5O10P2  (cytosol)
   Genes: pyrG

7. nucleoside-triphosphatase (dUTP), EC 3.6.1.15, 3.6.1.39
   DUTP C9H11N2O14P3 + H2O => Phosphate + H+ + DUDP C9H11N2O11P2  (cytosol)
   Genes: MA_RS19310

Genes: MA_RS05715, MA_RS03060, MA_RS03065, MA_RS19310, pyrG

Subsystem: Nucleotide Metabolism